Primary bile acid biosynthesis in Acinetobacter baumannii (strain SDF)
Subsystem of Path2Models BMID000000140661, a genome-scale metabolic model of Acinetobacter baumannii (strain SDF). It holds 2 reactions and 1 gene.
The model assigns no subsystems; reactions are grouped by the KEGG pathway of their KEGG reaction, so a group may be only a fragment of its pathway. Arrows are two-way because the pipeline did not curate directions.

- (25R)-3alpha,7alpha-dihydroxy-5beta-cholestan-26-oyl-CoA(4-) <-> (25S)-3α,7α-dihydroxy-5β-cholestanoyl-CoA in the intracellular. 3alpha,7alpha-dihydroxy-5beta-cholestanoyl-CoA 25-epimerase (EC 5.1.99.4), encoded by MetaCyc_GCL9_2937_MONOMER.
- (25R)-3alpha,7alpha,12alpha-trihydroxy-5beta-cholestan-26-oyl-CoA(4-) <-> (25S)-3α,7α,12α-trihydroxy-5β-cholestanoyl-CoA in the intracellular. 3alpha,7alpha,12alpha-trihydroxy-5beta-cholestan-26-oyl-CoA 25-epimerase (EC 5.1.99.4), encoded by MetaCyc_GCL9_2937_MONOMER.